# Metabolic pathways - Mycobacterium marinum M (part 6 of 9)
KEGG pathway mmi01100
Organism: Mycobacterium marinum M (Prokaryotes > Bacteria > Actinomycetota > Mycobacterium)
Derived from the reference map by orthology, which does not show that the pathway is active here.

## Further reactions
5'-Methylthioadenosine <=> S-Methyl-5-thio-D-ribose 1-phosphate. 5'-Methylthioadenosine + Orthophosphate <=> Adenine + S-Methyl-5-thio-D-ribose 1-phosphate (R01402, EC 2.4.2.28). Catalysed by 5'-methylthioadenosine phosphorylase: pnp (MMAR_0881); purine-nucleoside/S-methyl-5'-thioadenosine phosphorylase / adenosine deaminase: yfiH.
Cobalt-sirohydrochlorin <=> Cobalt-factor III. Cobalt-sirohydrochlorin + S-Adenosyl-L-methionine <=> Cobalt-factor III + S-Adenosyl-L-homocysteine (R05808, EC 2.1.1.151). Catalysed by precorrin-2 C20-methyltransferase / precorrin-3B C17-methyltransferase: cobI.
Cobalt-precorrin 4 <=> Cobalt-precorrin 5A. Cobalt-precorrin 4 + S-Adenosyl-L-methionine <=> Cobalt-precorrin 5A + S-Adenosyl-L-homocysteine (R05810, EC 2.1.1.271). Catalysed by precorrin-4/cobalt-precorrin-4 C11-methyltransferase: cobM.
Cobalt-precorrin 6 <=> Cobalt-dihydro-precorrin 6. Cobalt-precorrin 6 + NADH + H+ <=> Cobalt-dihydro-precorrin 6 + NAD+ (R05812, EC 1.3.1.106). Catalysed by precorrin-6A/cobalt-precorrin-6A reductase: cobK.
Cobalt-dihydro-precorrin 6 <=> Cobalt-precorrin 7. Cobalt-dihydro-precorrin 6 + S-Adenosyl-L-methionine <=> Cobalt-precorrin 7 + S-Adenosyl-L-homocysteine + CO2 (R07774, EC 2.1.1.196). Catalysed by precorrin-6B C5,15-methyltransferase / cobalt-precorrin-6B C5,C15-methyltransferase: cobL.
Cobalt-precorrin 7 <=> Cobalt-precorrin 8. Cobalt-precorrin 7 + S-Adenosyl-L-methionine <=> Cobalt-precorrin 8 + S-Adenosyl-L-homocysteine (R07775, EC 2.1.1.289). Catalysed by precorrin-6B C5,15-methyltransferase / cobalt-precorrin-6B C5,C15-methyltransferase: cobL.
Cobalt-precorrin 8 <=> Cobyrinate (R05814, EC 5.4.99.60). Catalysed by precorrin-8X/cobalt-precorrin-8 methylmutase: cobH.
Cobyrinate <=> Cob(II)yrinate a,c diamide. Cobyrinate + 2 L-Glutamine + 2 ATP + 2 H2O <=> Cob(II)yrinate a,c diamide + 2 L-Glutamate + 2 ADP + 2 Orthophosphate (R05815, EC 6.3.5.11). Catalysed by cobyrinic acid a,c-diamide synthase: cobB.
2,3-Dimethyl-5-phytylquinol <=> gamma-Tocopherol (R07502, EC 5.5.1.24). Catalysed by tocopherol cyclase: MMAR_3430.
2-Methyl-6-phytylquinol <=> delta-Tocopherol (R07503, EC 5.5.1.24). Catalysed by tocopherol cyclase: MMAR_3430.
6-Geranylgeranyl-2,3-dimethylbenzene-1,4-diol <=> gamma-Tocotrienol. gamma-Tocotrienol <=> 6-Geranylgeranyl-2,3-dimethylbenzene-1,4-diol (R10624, EC 5.5.1.24). Catalysed by tocopherol cyclase: MMAR_3430.
6-Geranylgeranyl-2-methylbenzene-1,4-diol <=> delta-Tocotrienol. delta-Tocotrienol <=> 6-Geranylgeranyl-2-methylbenzene-1,4-diol (R10623, EC 5.5.1.24). Catalysed by tocopherol cyclase: MMAR_3430.
Dolichyl phosphate D-mannose + [Protein]-L-serine <=> (Man)1 (Ser/Thr)1. Dolichyl phosphate D-mannose + [Protein]-L-serine <=> Dolichyl phosphate + G13027 (R07620, EC 2.4.1.109). Catalysed by dolichyl-phosphate-mannose-protein mannosyltransferase: MMAR_4491.
5-Aminopentanoate <=> 5-Oxopentanoate. 5-Aminopentanoate + 2-Oxoglutarate <=> 5-Oxopentanoate + L-Glutamate (R02274, EC 2.6.1.48). Catalysed by 4-aminobutyrate aminotransferase / (S)-3-amino-2-methylpropionate transaminase / 5-aminovalerate transaminase: gabT.
5-Oxopentanoate <=> Glutarate. 5-Oxopentanoate + NAD+ + H2O <=> Glutarate + NADH + H+ (R02401, EC 1.2.1.20). Catalysed by succinate-semialdehyde dehydrogenase / glutarate-semialdehyde dehydrogenase: gabD1, gabD2.
Glutaryl-CoA <=> Crotonoyl-CoA. Glutaryl-CoA + Electron-transferring flavoprotein <=> Crotonoyl-CoA + Reduced electron-transferring flavoprotein + CO2 (R02488, EC 1.3.8.6). Catalysed by glutaryl-CoA dehydrogenase: fadE7 (MMAR_0698).
L-2-Aminoadipate 6-semialdehyde <=> L-2-Aminoadipate (R13037). Catalysed by L-aminoadipate-semialdehyde dehydrogenase: pcd (MMAR_1240).
D-Glycerate <=> 2-Phospho-D-glycerate. D-Glycerate + ATP <=> 2-Phospho-D-glycerate + ADP (R08572, EC 2.7.1.165). Catalysed by glycerate 2-kinase: MMAR_3249.
2-Phosphoglycolate <=> Glycolate. 2-Phosphoglycolate + H2O <=> Glycolate + Orthophosphate (R01334, EC 3.1.3.18). Catalysed by phosphoglycolate phosphatase: MMAR_3308.
Glycolate + Oxygen <=> Glyoxylate + Hydrogen peroxide (R00475, EC 1.1.3.15). Catalysed by glycolate dehydrogenase FAD-linked subunit: MMAR_3413, MMAR_4183.
3-Ketoglutaryl-[acp] methyl ester <=> 3-Hydroxyglutaryl-[acp] methyl ester. 3-Ketoglutaryl-[acp] methyl ester + NADPH + H+ <=> 3-Hydroxyglutaryl-[acp] methyl ester + NADP+ (R10116, EC 1.1.1.100). Catalysed by 3-oxoacyl-[acyl-carrier protein] reductase: MMAR_0306, fabG4, MMAR_1568, MMAR_2633, MMAR_3383, fab, MMAR_4756, MMAR_5288.
3-Ketopimeloyl-[acp] methyl ester <=> 3-Hydroxypimeloyl-[acp] methyl ester. 3-Ketopimeloyl-[acp] methyl ester + NADPH + H+ <=> 3-Hydroxypimeloyl-[acp] methyl ester + NADP+ (R10120, EC 1.1.1.100). Catalysed by 3-oxoacyl-[acyl-carrier protein] reductase: MMAR_0306, fabG4, MMAR_1568, MMAR_2633, MMAR_3383, fab, MMAR_4756, MMAR_5288.
Guanosine <=> alpha-D-Ribose 1-phosphate. Guanosine + Orthophosphate <=> Guanine + alpha-D-Ribose 1-phosphate (R02147, EC 2.4.2.1). Catalysed by purine-nucleoside phosphorylase: deoD; purine-nucleoside/S-methyl-5'-thioadenosine phosphorylase / adenosine deaminase: yfiH.
D-Ribulose 1-phosphate <=> Glycerone phosphate. D-Ribulose 1-phosphate <=> Glycerone phosphate + Glycolaldehyde (R12696, EC 4.1.2.17). Catalysed by L-fuculose-phosphate aldolase: fucA (MMAR_1064), MMAR_2153.
Chorismate <=> 4-Hydroxybenzoate. 4-Hydroxybenzoate + Pyruvate <=> Chorismate (R01302, EC 4.1.3.40). Catalysed by chorismate lyase: MMAR_1760.
2-Methoxy-6-all-trans-polyprenyl-1,4-benzoquinol <=> 5-Methoxy-2-methyl-3-(all-trans-polyprenyl)benzene-1,4-diol. S-Adenosyl-L-methionine + 2-Methoxy-6-all-trans-polyprenyl-1,4-benzoquinol <=> S-Adenosyl-L-homocysteine + 5-Methoxy-2-methyl-3-(all-trans-polyprenyl)benzene-1,4-diol (R09737, EC 2.1.1.201). Catalysed by demethylmenaquinone methyltransferase / 2-methoxy-6-polyprenyl-1,4-benzoquinol methylase: menH.
Xylitol <=> D-Xylulose. Xylitol + NAD+ <=> D-Xylulose + NADH + H+ (R01896, EC 1.1.1.14). Catalysed by L-iditol 2-dehydrogenase: MMAR_0400.
D-Xylulose <=> D-Xylulose 5-phosphate. ATP + D-Xylulose <=> ADP + D-Xylulose 5-phosphate (R01639, EC 2.7.1.17). Catalysed by xylulokinase: MMAR_0570, xylB (MMAR_1066).
2-(1,2-Epoxy-1,2-dihydrophenyl)acetyl-CoA <=> 2-Oxepin-2(3H)-ylideneacetyl-CoA (R09837, EC 5.3.3.18). Catalysed by 2-(1,2-epoxy-1,2-dihydrophenyl)acetyl-CoA isomerase: echA10_1 (MMAR_4022).
3-Oxo-5,6-dehydrosuberyl-CoA <=> 5-Carboxy-2-pentenoyl-CoA. 3-Oxo-5,6-dehydrosuberyl-CoA + CoA <=> 5-Carboxy-2-pentenoyl-CoA + Acetyl-CoA (R09839, EC 2.3.1.223). Catalysed by 2-(1,2-epoxy-1,2-dihydrophenyl)acetyl-CoA isomerase: echA10_1.
5-Carboxy-2-pentenoyl-CoA <=> (3S)-3-Hydroxyadipyl-CoA. 5-Carboxy-2-pentenoyl-CoA + H2O <=> (3S)-3-Hydroxyadipyl-CoA (R06942, EC 4.2.1.17). Catalysed by enoyl-CoA hydratase: echA17, echA12, echA8; 3-hydroxyacyl-CoA dehydrogenase / enoyl-CoA hydratase / 3-hydroxybutyryl-CoA epimerase: fadB.
(3S)-3-Hydroxyadipyl-CoA <=> 3-Oxoadipyl-CoA. (3S)-3-Hydroxyadipyl-CoA + NAD+ <=> 3-Oxoadipyl-CoA + NADH + H+ (R06941, EC 1.1.1.157, 1.1.1.35). Catalysed by 3-hydroxybutyryl-CoA dehydrogenase: fadB2 (MMAR_0793), fadB3 (MMAR_1322); 3-hydroxyacyl-CoA dehydrogenase / enoyl-CoA hydratase / 3-hydroxybutyryl-CoA epimerase: fadB.
3-Oxoadipyl-CoA <=> Succinyl-CoA. Succinyl-CoA + Acetyl-CoA <=> CoA + 3-Oxoadipyl-CoA (R00829, EC 2.3.1.16). Catalysed by acetyl-CoA acyltransferase: fadA5, fadA6_1, ltp1_1, fadA6_4, ltp1, fadA6_3, fadA6_2.
Pyruvate <=> L-Alanine. L-Alanine + 2-Oxoglutarate <=> Pyruvate + L-Glutamate (R00258, EC 2.6.1.2). Catalysed by alanine-synthesizing transaminase: aspC (MMAR_0610).
(6Z,9Z,12Z,15Z,18Z,21Z)-Tetracosahexaenoyl-CoA => (2E,6Z,9Z,12Z,15Z,18Z,21Z)-Tetracosaheptaenoyl-CoA. (6Z,9Z,12Z,15Z,18Z,21Z)-Tetracosahexaenoyl-CoA + Oxygen <=> (2E,6Z,9Z,12Z,15Z,18Z,21Z)-Tetracosaheptaenoyl-CoA + Hydrogen peroxide (R07934, EC 1.3.3.6). Catalysed by acyl-CoA oxidase: MMAR_3631.
(6Z,9Z,12Z,15Z,18Z)-Tetracosapentaenoyl-CoA => (2E,6Z,9Z,12Z,15Z,18Z)-Tetracosahexaenoyl-CoA. (6Z,9Z,12Z,15Z,18Z)-Tetracosapentaenoyl-CoA + Oxygen <=> (2E,6Z,9Z,12Z,15Z,18Z)-Tetracosahexaenoyl-CoA + Hydrogen peroxide (R07950, EC 1.3.3.6). Catalysed by acyl-CoA oxidase: MMAR_3631.
Anthraniloyl-CoA <=> 2-Methylquinolin-4-ol. Anthraniloyl-CoA + 2 Malonyl-CoA <=> 2-Methylquinolin-4-ol + 3 CO2 + 3 CoA (R12049, EC 2.3.1.-). Catalysed by acyl carrier protein: MMAR_0173, acpM (MMAR_3337), MMAR_3492, MMAR_4969.
Indoleglycerol phosphate <=> Indole. Indoleglycerol phosphate <=> Indole + D-Glyceraldehyde 3-phosphate (R02340, EC 4.2.1.20). Catalysed by tryptophan synthase alpha chain: trpA; tryptophan synthase beta chain: trpB.
7,8-Dihydroneopterin 3'-triphosphate <=> 6-Carboxy-5,6,7,8-tetrahydropterin. 7,8-Dihydroneopterin 3'-triphosphate + H2O <=> 6-Carboxy-5,6,7,8-tetrahydropterin + Acetaldehyde + Triphosphate (R09959, EC 4.1.2.50). Catalysed by 6-pyruvoyltetrahydropterin/6-carboxytetrahydropterin synthase: MMAR_3376.
Acetate <=> Acetyl-CoA. ATP + Acetate + CoA <=> AMP + Diphosphate + Acetyl-CoA (R00235, EC 6.2.1.1). Catalysed by acetyl-CoA synthetase: acs_1 (MMAR_3488), acs (MMAR_5155).
2-Oxo-3-hydroxy-4-phosphobutanoate <=> O-Phospho-4-hydroxy-L-threonine. O-Phospho-4-hydroxy-L-threonine + 2-Oxoglutarate <=> 2-Oxo-3-hydroxy-4-phosphobutanoate + L-Glutamate (R05085, EC 2.6.1.52). Catalysed by phosphoserine aminotransferase: serC.
Pyridoxine phosphate <=> Pyridoxal phosphate. Pyridoxine phosphate + Oxygen <=> Hydrogen peroxide + Pyridoxal phosphate (R00278, EC 1.4.3.5). Catalysed by pyridoxamine 5'-phosphate oxidase: pdxH (MMAR_4642).
L-4-Hydroxyphenylglycine + L-Arginine + L-Serine <=> Nocardicin G. 5 ATP + 3 L-4-Hydroxyphenylglycine + L-Arginine + L-Serine + H2O <=> 5 AMP + 5 Diphosphate + Nocardicin G + L-4-Hydroxyphenylglycyl-L-arginine (R10880). Catalysed by MbtH protein: mbtH_1 (MMAR_3696).
Thiamin monophosphate <=> Thiamine. Thiamin monophosphate + H2O <=> Thiamine + Orthophosphate (R02135, EC 3.1.3.100). Catalysed by ribosome biogenesis GTPase / thiamine phosphate phosphatase: MMAR_1319.
17alpha-Hydroxyprogesterone <=> 5alpha-Pregnan-17alpha-ol-3,20-dione. 5alpha-Pregnan-17alpha-ol-3,20-dione + NADP+ <=> 17alpha-Hydroxyprogesterone + NADPH + H+ (R13215, EC 1.3.1.22). Catalysed by 3-oxo-5-alpha-steroid 4-dehydrogenase 1: MMAR_2552.
2-trans,6-trans-Farnesal <=> Farnesoic acid. 2-trans,6-trans-Farnesal + NAD+ + H2O <=> Farnesoic acid + NADH + H+ (R08146, EC 1.2.1.3). Catalysed by aldehyde dehydrogenase (NAD+): MMAR_0359, MMAR_0472, MMAR_2875, MMAR_3965, aldA_1, aldA_2, MMAR_4714, aldA.
Maleic acid <=> Fumarate (R01087, EC 5.2.1.1). Catalysed by maleate isomerase: MMAR_3401.
L-Threonine <=> 2-Oxobutanoate. L-Threonine <=> 2-Oxobutanoate + Ammonia (R00996, EC 4.3.1.19). Catalysed by threonine dehydratase: ilvA.
S-Adenosyl-L-homocysteine <=> S-Ribosyl-L-homocysteine. S-Adenosyl-L-homocysteine + H2O <=> S-Ribosyl-L-homocysteine + Adenine (R00194, EC 3.2.2.9). Catalysed by adenosylhomocysteine nucleosidase: mtn.
7,8-Dihydroneopterin 3'-triphosphate <=> 6-Pyruvoyltetrahydropterin. 7,8-Dihydroneopterin 3'-triphosphate <=> 6-Pyruvoyltetrahydropterin + Triphosphate (R04286, EC 4.2.3.12). Catalysed by 6-pyruvoyltetrahydropterin/6-carboxytetrahydropterin synthase: MMAR_3376.
(2R)-3-Sulfolactate <=> 3-Sulfopyruvate. (2R)-3-Sulfolactate + NAD+ <=> 3-Sulfopyruvate + NADH + H+ (R07136, EC 1.1.1.37). Catalysed by malate dehydrogenase: mdh.
L-Aspartate 4-semialdehyde <=> L-2,4-Diaminobutanoate. L-Glutamate + L-Aspartate 4-semialdehyde <=> 2-Oxoglutarate + L-2,4-Diaminobutanoate (R06977, EC 2.6.1.76). Catalysed by diaminobutyrate-2-oxoglutarate transaminase: gabT_2 (MMAR_0166).
Sedoheptulose 7-phosphate <=> D-glycero-beta-D-manno-Heptose 7-phosphate (R05645, EC 5.3.1.28). Catalysed by D-sedoheptulose 7-phosphate isomerase: MMAR_1860.
Homogentisate <=> 4-Maleylacetoacetate. Homogentisate + Oxygen <=> 4-Maleylacetoacetate (R02519, EC 1.13.11.5). Catalysed by homogentisate 1,2-dioxygenase: MMAR_1496.
Propanoyl-CoA <=> Propenoyl-CoA. Propanoyl-CoA + Oxygen <=> Propenoyl-CoA + Hydrogen peroxide (R12356, EC 1.3.3.6). Catalysed by acyl-CoA oxidase: MMAR_3631.
3-Oxopropanoate <=> Acetyl-CoA. 3-Oxopropanoate + CoA + NAD+ <=> Acetyl-CoA + CO2 + NADH + H+ (R00705, EC 1.2.1.18, 1.2.1.27). Catalysed by malonate-semialdehyde dehydrogenase (acetylating) / methylmalonate-semialdehyde dehydrogenase: mmsA (MMAR_1079).
3-Oxopropanoate <=> Acetyl-CoA. 3-Oxopropanoate + CoA + NADP+ <=> Acetyl-CoA + CO2 + NADPH + H+ (R00706, EC 1.2.1.18). Catalysed by malonate-semialdehyde dehydrogenase (acetylating) / methylmalonate-semialdehyde dehydrogenase: mmsA.
O-Phospho-L-homoserine <=> L-Threonine. O-Phospho-L-homoserine + H2O <=> L-Threonine + Orthophosphate (R01466, EC 4.2.3.1). Catalysed by threonine synthase: thrC (MMAR_4102).
N-Acylsphingosine <=> Sphingosine. N-Acylsphingosine + H2O <=> Fatty acid + Sphingosine (R01494, EC 3.5.1.23). Catalysed by neutral ceramidase: MMAR_0997.
2-Hydroxycyclohexane-1-carbonyl-CoA <=> 2-Oxocyclohexane-1-carbonyl-CoA. 2-Hydroxycyclohexane-1-carbonyl-CoA + NAD+ <=> 2-Oxocyclohexane-1-carbonyl-CoA + NADH + H+ (R05582, EC 1.1.1.-). Catalysed by 2-hydroxycyclohexanecarboxyl-CoA dehydrogenase: MMAR_4715.
L-Xylulose 5-phosphate <=> L-Ribulose 5-phosphate. L-Ribulose 5-phosphate <=> L-Xylulose 5-phosphate (R03244, EC 5.1.3.22). Catalysed by L-ribulose-5-phosphate 3-epimerase: MMAR_2510.
8-Amino-7-(carboxyamino)nonanoate <=> Dethiobiotin. 8-Amino-7-(carboxyamino)nonanoate + ATP <=> Dethiobiotin + ADP + Orthophosphate (R12934, EC 6.3.3.3). Catalysed by dethiobiotin synthetase: bioD.
Testosterone <=> Dihydrotestosterone. Dihydrotestosterone + NADP+ <=> Testosterone + NADPH + H+ (R02497, EC 1.3.1.22). Catalysed by 3-oxo-5-alpha-steroid 4-dehydrogenase 1: MMAR_2552.
1D-myo-Inositol 3-phosphate <=> myo-Inositol. 1D-myo-Inositol 3-phosphate + H2O <=> myo-Inositol + Orthophosphate (R01187, EC 3.1.3.25). Catalysed by myo-inositol-1(or 4)-monophosphatase: suhB (MMAR_2013), impA (MMAR_2400).
2-Oxo-2,3-dihydrofuran-5-acetate <=> 3-Oxoadipate. 2-Oxo-2,3-dihydrofuran-5-acetate + H2O <=> 3-Oxoadipate (R02991, EC 3.1.1.24). Catalysed by 3-oxoadipate enol-lactonase: MMAR_0086.
sn-Glycerol 3-phosphate <=> 1-Acyl-sn-glycerol 3-phosphate. sn-Glycerol 3-phosphate + Acyl-CoA <=> 1-Acyl-sn-glycerol 3-phosphate + CoA (R00851, EC 2.3.1.15). Catalysed by glycerol-3-phosphate O-acyltransferase: plsB1 (MMAR_2371), plsB2 (MMAR_3833).
1-Acyl-sn-glycerol 3-phosphate <=> Phosphatidate. Phosphatidate + CoA <=> 1-Acyl-sn-glycerol 3-phosphate + Acyl-CoA (R02241, EC 2.3.1.51). Catalysed by 1-acyl-sn-glycerol-3-phosphate acyltransferase: MMAR_3226.
1,2-Diacyl-sn-glycerol <=> Triacylglycerol. Triacylglycerol + CoA <=> 1,2-Diacyl-sn-glycerol + Acyl-CoA (R02251, EC 2.3.1.20). Catalysed by wax synthase / diacylglycerol O-acyltransferase: MMAR_0464, MMAR_0529, MMAR_1157, MMAR_1311, MMAR_1519, MMAR_1605, MMAR_1809, MMAR_2073, MMAR_2231, MMAR_2598, MMAR_2599, MMAR_2634, MMAR_2649, MMAR_3298, MMAR_3329, MMAR_3330, MMAR_3403, MMAR_3406, MMAR_3431, MMAR_3835, MMAR_4955, MMAR_5271, MMAR_5278; diacylglycerol O-acyltransferase / trehalose O-mycolyltransferase / mycolyltransferase Ag85: fbpC, fbpB, fbpC_2, fbpA.
2,5-Dioxopentanoate <=> 2-Oxoglutarate. 2,5-Dioxopentanoate + NADP+ + H2O <=> 2-Oxoglutarate + NADPH + H+ (R00264, EC 1.2.1.3). Catalysed by aldehyde dehydrogenase (NAD+): MMAR_0359, MMAR_0472, MMAR_2875, MMAR_3965, aldA_1, aldA_2, MMAR_4714, aldA.
Sedoheptulose 7-phosphate <=> D-glycero-alpha-D-manno-Heptose 7-phosphate (R09769, EC 5.3.1.28). Catalysed by D-sedoheptulose 7-phosphate isomerase: MMAR_1860.
dTDP-4-oxo-6-deoxy-D-glucose <=> dTDP-4-amino-4,6-dideoxy-D-galactose. dTDP-4-amino-4,6-dideoxy-D-galactose + 2-Oxoglutarate <=> dTDP-4-oxo-6-deoxy-D-glucose + L-Glutamate (R04438, EC 2.6.1.59). Catalysed by dTDP-4-amino-4,6-dideoxygalactose transaminase: wecE (MMAR_2320).
L-Arogenate <=> L-Phenylalanine. L-Arogenate <=> L-Phenylalanine + H2O + CO2 (R00691, EC 4.2.1.51). Catalysed by prephenate dehydratase: pheA.
L-Glutamate 5-semialdehyde <=> L-Glutamate. L-Glutamate 5-semialdehyde + NADP+ + H2O <=> L-Glutamate + NADPH + H+ (R13148, EC 1.2.1.88). Catalysed by 1-pyrroline-5-carboxylate dehydrogenase: rocA (MMAR_4253).
Betaine aldehyde <=> Betaine. Betaine aldehyde + NAD+ + H2O <=> Betaine + NADH + 2 H+ (R02565, EC 1.2.1.8). Catalysed by betaine-aldehyde dehydrogenase: MMAR_2610, MMAR_3556.
Betaine aldehyde <=> Betaine. Betaine aldehyde + NADP+ + H2O <=> Betaine + NADPH + 2 H+ (R02566, EC 1.2.1.8). Catalysed by betaine-aldehyde dehydrogenase: MMAR_2610, MMAR_3556.
Nitrite <=> Ammonia. Ammonia + 3 NAD+ + 2 H2O <=> Nitrite + 3 NADH + 3 H+ (R00787, EC 1.7.1.15). Catalysed by nitrite reductase (NADH) large subunit: nirB (MMAR_0516); nitrite reductase (NADH) small subunit: nirD (MMAR_0517).
UDP-N-acetyl-D-mannosamine <=> UDP-N-acetyl-D-mannosaminouronate. UDP-N-acetyl-D-mannosamine + 2 NAD+ + H2O <=> UDP-N-acetyl-D-mannosaminouronate + 2 NADH + 2 H+ (R03317, EC 1.1.1.336). Catalysed by UDP-N-acetyl-D-mannosaminuronic acid dehydrogenase: udgL (MMAR_2309).
UDP-alpha-D-galactose <=> UDP-alpha-D-galactofuranose (R00505, EC 5.4.99.9). Catalysed by UDP-galactopyranose mutase: glf (MMAR_5373).
Hexadecanoic acid <=> Palmitoyl-CoA. ATP + Hexadecanoic acid + CoA <=> AMP + Palmitoyl-CoA + Diphosphate (R01280, EC 6.2.1.3). Catalysed by long-chain-fatty-acid---CoA ligase: MMAR_1606, fadD11_1 (MMAR_2071), fadD15 (MMAR_3231), MMAR_4025, MMAR_4793, fadD15_1 (MMAR_5275); long-chain-fatty-acid---CoA ligase: fadD13 (MMAR_2597).
Ubiquinone + NADH + H+ => Ubiquinol + NAD+. Ubiquinone + NADH + H+ + 4 H+ <=> Ubiquinol + NAD+ + 4 H+ (R11945, EC 7.1.1.2). Catalysed by NADH-quinone oxidoreductase subunit A: nuoA (MMAR_1483); NADH-quinone oxidoreductase subunit B: nuoB (MMAR_1482); NADH-quinone oxidoreductase subunit C: nuoC (MMAR_1481); NADH-quinone oxidoreductase subunit D: nuoD (MMAR_1480); NADH-quinone oxidoreductase subunit E: nuoE (MMAR_1479); NADH-quinone oxidoreductase subunit F: nuoF (MMAR_1478); NADH-quinone oxidoreductase subunit G: nuoG (MMAR_1477); NADH-quinone oxidoreductase subunit H: nuoH (MMAR_1476); NADH-quinone oxidoreductase subunit I: nuoI (MMAR_1475); NADH-quinone oxidoreductase subunit J: nuoJ (MMAR_1474); NADH-quinone oxidoreductase subunit K: nuoK (MMAR_1473); NADH-quinone oxidoreductase subunit L: nuoL (MMAR_1472); NADH-quinone oxidoreductase subunit M: nuoM (MMAR_1471); NADH-quinone oxidoreductase subunit N: nuoN (MMAR_1470).
D-Ribose 5-phosphate <=> 5-Phospho-alpha-D-ribose 1-diphosphate. ATP + D-Ribose 5-phosphate <=> AMP + 5-Phospho-alpha-D-ribose 1-diphosphate (R01049, EC 2.7.6.1). Catalysed by ribose-phosphate pyrophosphokinase: prsA (MMAR_4468).
D-Ribose 5-phosphate + D-Glyceraldehyde 3-phosphate + L-Glutamine <=> Pyridoxal phosphate. D-Ribose 5-phosphate + D-Glyceraldehyde 3-phosphate + L-Glutamine <=> Pyridoxal phosphate + L-Glutamate + 3 H2O + Orthophosphate (R10089, EC 4.3.3.6). Catalysed by pyridoxal 5'-phosphate synthase pdxS subunit: snzP (MMAR_2094); pyridoxal 5'-phosphate synthase pdxT subunit: snoP (MMAR_2096).
2-Oxoadipate <=> Glutaryl-CoA. 2-Oxoadipate + CoA + NAD+ <=> Glutaryl-CoA + CO2 + NADH + H+ (R01933, EC 1.2.1.-). Catalysed by dihydrolipoyl dehydrogenase: lpd.
Malonyl-[acyl-carrier protein] + Hexadecanoyl-[acp] <=> 3-Oxostearoyl-[acp]. Hexadecanoyl-[acp] + Malonyl-[acyl-carrier protein] <=> 3-Oxostearoyl-[acp] + Acyl-carrier protein + CO2 (R07762, EC 2.3.1.-). Catalysed by fatty acid synthase, bacteria type: fas.
3-Oxostearoyl-[acp] <=> (3R)-3-Hydroxyoctadecanoyl-[acyl-carrier protein]. 3-Oxostearoyl-[acp] + NADPH + H+ <=> (3R)-3-Hydroxyoctadecanoyl-[acyl-carrier protein] + NADP+ (R07763, EC 1.1.1.100, 2.3.1.-). Catalysed by 3-oxoacyl-[acyl-carrier protein] reductase: MMAR_0306, fabG4, MMAR_1568, MMAR_2633, MMAR_3383, fab, MMAR_4756, MMAR_5288; fatty acid synthase, bacteria type: fas.
(3R)-3-Hydroxyoctadecanoyl-[acyl-carrier protein] <=> (2E)-Octadecenoyl-[acp]. (3R)-3-Hydroxyoctadecanoyl-[acyl-carrier protein] <=> (2E)-Octadecenoyl-[acp] + H2O (R07764, EC 2.3.1.-). Catalysed by fatty acid synthase, bacteria type: fas.
(2E)-Octadecenoyl-[acp] <=> Octadecanoyl-[acyl-carrier protein]. (2E)-Octadecenoyl-[acp] + NADH + H+ <=> Octadecanoyl-[acyl-carrier protein] + NAD+ (R07765, EC 2.3.1.-). Catalysed by fatty acid synthase, bacteria type: fas.
Retinol <=> Retinal. Retinol + NAD+ <=> Retinal + NADH + H+ (R02124, EC 1.1.1.1). Catalysed by alcohol dehydrogenase: MMAR_3163; S-(hydroxymethyl)glutathione dehydrogenase / alcohol dehydrogenase: adhB (MMAR_4935); alcohol dehydrogenase, propanol-preferring: adhA (MMAR_2739), adhX (MMAR_4911).
CoA <=> Acyl-carrier protein. CoA + Apo-[acyl-carrier protein] <=> Adenosine 3',5'-bisphosphate + Acyl-carrier protein (R01625, EC 2.7.8.7). Catalysed by holo-[acyl-carrier protein] synthase: acpS (MMAR_3961); enterobactin synthetase component D / holo-[acyl-carrier protein] synthase: pptII (MMAR_1916).
Acyl-carrier protein <=> Pantetheine 4'-phosphate. Acyl-carrier protein + H2O <=> Pantetheine 4'-phosphate + Apo-[acyl-carrier protein] (R01623, EC 3.1.4.14). Catalysed by [acyl-carrier-protein] phosphodiesterase: MMAR_1915.
Pantetheine 4'-phosphate <=> Dephospho-CoA. Dephospho-CoA + H2O <=> Pantetheine 4'-phosphate + AMP (R03036, EC 3.6.1.9). Catalysed by nucleoside triphosphate diphosphatase: MMAR_1560, MMAR_4464.
Hexadecanoyl-[acp] <=> Hexadecenoyl-[acyl-carrier protein]. Hexadecanoyl-[acp] + 2 Reduced ferredoxin + Oxygen + 2 H+ <=> Hexadecenoyl-[acyl-carrier protein] + 2 Oxidized ferredoxin + 2 H2O (R08161, EC 1.14.19.2). Catalysed by acyl-[acyl-carrier protein] desaturase: desA1_1 (MMAR_3704), desA1 (MMAR_4856); acyl-[acyl-carrier protein] desaturase: desA2 (MMAR_4374).
Hexadecanoyl-[acp] <=> Palmitoyl-CoA. Hexadecanoyl-[acp] + CoA <=> Palmitoyl-CoA + Acyl-carrier protein (R10700, EC 2.3.1.-). Catalysed by fatty acid synthase, bacteria type: fas.
Acetoacetyl-CoA <=> Acetoacetate. Succinyl-CoA + Acetoacetate <=> Succinate + Acetoacetyl-CoA (R00410, EC 2.8.3.5). Catalysed by 3-oxoacid CoA-transferase subunit A: scoA (MMAR_3851); 3-oxoacid CoA-transferase subunit B: scoB (MMAR_3850).
Acetoacetyl-CoA <=> (S)-3-Hydroxybutanoyl-CoA. (S)-3-Hydroxybutanoyl-CoA + NADP+ <=> Acetoacetyl-CoA + NADPH + H+ (R01976, EC 1.1.1.157). Catalysed by 3-hydroxybutyryl-CoA dehydrogenase: fadB2, fadB3.
(S)-3-Hydroxybutanoyl-CoA <=> (R)-3-Hydroxybutanoyl-CoA (R03276, EC 5.1.2.3). Catalysed by 3-hydroxyacyl-CoA dehydrogenase / enoyl-CoA hydratase / 3-hydroxybutyryl-CoA epimerase: fadB.
3-Oxopropanoate <=> beta-Alanine. beta-Alanine + 2-Oxoglutarate <=> 3-Oxopropanoate + L-Glutamate (R00908, EC 2.6.1.19). Catalysed by 4-aminobutyrate aminotransferase / (S)-3-amino-2-methylpropionate transaminase / 5-aminovalerate transaminase: gabT.
Propanoyl-CoA <=> Propanoyl phosphate. Propanoyl-CoA + Orthophosphate <=> Propanoyl phosphate + CoA (R00921, EC 2.3.1.8). Catalysed by phosphate acetyltransferase: pta.
Propanoyl-CoA <=> 2-Methylacetoacetyl-CoA. Propanoyl-CoA + Acetyl-CoA <=> CoA + 2-Methylacetoacetyl-CoA (R00927, EC 2.3.1.16). Catalysed by acetyl-CoA acyltransferase: fadA5, fadA6_1, ltp1_1, fadA6_4, ltp1, fadA6_3, fadA6_2.
Propanoyl-CoA <=> Enzyme N6-(S-propyldihydrolipoyl)lysine. Propanoyl-CoA + Enzyme N6-(dihydrolipoyl)lysine <=> CoA + Enzyme N6-(S-propyldihydrolipoyl)lysine (R10998, EC 2.3.1.168). Catalysed by 2-oxoisovalerate dehydrogenase E2 component (dihydrolipoyl transacylase): pdhC.
2,5-Dichloro-4-oxohex-2-enedioate <=> 2,5-Dichloro-carboxymethylenebut-2-en-4-olide. 2,5-Dichloro-carboxymethylenebut-2-en-4-olide + H2O <=> 2,5-Dichloro-4-oxohex-2-enedioate (R06835, EC 3.1.1.45). Catalysed by carboxymethylenebutenolidase: MMAR_1955, MMAR_3032, MMAR_3553.
L-Glutamate <=> L-Glutamine. L-Glutamine + H2O <=> L-Glutamate + Ammonia (R00256, EC 3.5.1.2, 6.3.5.5). Catalysed by glutaminase: glsA (MMAR_1548); carbamoyl-phosphate synthase large subunit: carB; carbamoyl-phosphate synthase small subunit: carA; phosphoribosylformylglycinamidine synthase subunit PurQ / glutaminase: purQ.
L-Glutamate <=> D-Glutamate (R00260, EC 5.1.1.3). Catalysed by glutamate racemase: murI (MMAR_4058).
2-Oxoglutarate <=> L-Glutamate. 2 L-Glutamate + NADP+ <=> L-Glutamine + 2-Oxoglutarate + NADPH + H+ (R00114, EC 1.4.1.13). Catalysed by glutamate synthase (NADPH) large chain: gltB; glutamate synthase (NADPH) small chain: gltD.
L-Glutamate <=> (S)-1-Pyrroline-5-carboxylate. (S)-1-Pyrroline-5-carboxylate + NAD+ + 2 H2O <=> L-Glutamate + NADH + H+ (R00707, EC 1.2.1.88). Catalysed by 1-pyrroline-5-carboxylate dehydrogenase: rocA.
2-Oxoglutarate <=> L-Glutamate. L-Glutamate + NAD+ + H2O <=> 2-Oxoglutarate + Ammonia + NADH + H+ (R00243, EC 1.4.1.2). Catalysed by glutamate dehydrogenase: gdh (MMAR_3829).
Glycine + 2-Oxoglutarate <=> Glyoxylate + L-Glutamate. Glycine + H2O + Oxygen <=> Glyoxylate + Ammonia + Hydrogen peroxide (R00366, EC 1.4.3.3). Catalysed by D-amino-acid oxidase: MMAR_1462, aao_1 (MMAR_2477), aao (MMAR_2801).
L-erythro-4-Hydroxyglutamate <=> L-1-Pyrroline-3-hydroxy-5-carboxylate. L-1-Pyrroline-3-hydroxy-5-carboxylate + NAD+ + 2 H2O <=> L-erythro-4-Hydroxyglutamate + NADH + H+ (R04444, EC 1.2.1.88). Catalysed by 1-pyrroline-5-carboxylate dehydrogenase: rocA.
L-erythro-4-Hydroxyglutamate <=> L-1-Pyrroline-3-hydroxy-5-carboxylate. L-1-Pyrroline-3-hydroxy-5-carboxylate + NADP+ + 2 H2O <=> L-erythro-4-Hydroxyglutamate + NADPH + H+ (R04445, EC 1.2.1.88). Catalysed by 1-pyrroline-5-carboxylate dehydrogenase: rocA.
L-erythro-4-Hydroxyglutamate <=> L-4-Hydroxyglutamate semialdehyde. L-erythro-4-Hydroxyglutamate + NADH + H+ <=> L-4-Hydroxyglutamate semialdehyde + NAD+ + H2O (R05051, EC 1.2.1.88). Catalysed by 1-pyrroline-5-carboxylate dehydrogenase: rocA.
Glyoxylate <=> Glycolate. Glycolate + Acceptor <=> Glyoxylate + Reduced acceptor (R00476, EC 1.1.99.14). Catalysed by glycolate dehydrogenase FAD-linked subunit: MMAR_3413, MMAR_4183.
Glycine <=> L-2-Amino-3-oxobutanoic acid. Acetyl-CoA + Glycine <=> CoA + L-2-Amino-3-oxobutanoic acid (R00371, EC 2.3.1.29). Catalysed by glycine C-acetyltransferase: bioF2_2 (MMAR_1724), bioF2_1 (MMAR_4628).
Pyruvate <=> (S)-Lactate. (S)-Lactate + 2 Ferricytochrome c <=> Pyruvate + 2 Ferrocytochrome c + 2 H+ (R00196, EC 1.1.2.3). Catalysed by L-lactate dehydrogenase (cytochrome): lldD2 (MMAR_2752).
(S)-Lactate <=> Acetate. (S)-Lactate + Oxygen <=> Acetate + CO2 + H2O (R00319, EC 1.13.12.4). Catalysed by lactate 2-monooxygenase: lldD1_1 (MMAR_1816).
Acetate <=> Acetyl adenylate. ATP + Acetate <=> Diphosphate + Acetyl adenylate (R00316, EC 6.2.1.1). Catalysed by acetyl-CoA synthetase: acs_1, acs.
Acetyl adenylate <=> Acetyl-CoA. Acetyl adenylate + CoA <=> AMP + Acetyl-CoA (R00236, EC 6.2.1.1). Catalysed by acetyl-CoA synthetase: acs_1, acs.
Acetaldehyde <=> Acetate. Acetaldehyde + NAD+ + H2O <=> Acetate + NADH + H+ (R00710, EC 1.2.1.3). Catalysed by aldehyde dehydrogenase (NAD+): MMAR_0359, MMAR_0472, MMAR_2875, MMAR_3965, aldA_1, aldA_2, MMAR_4714, aldA.
Acetaldehyde <=> Acetate. Acetaldehyde + NADP+ + H2O <=> Acetate + NADPH + H+ (R00711, EC 1.2.1.-). Catalysed by aldehyde dehydrogenase: putA_1 (MMAR_0780), MMAR_4912.
Pyruvate <=> L-Cysteine. L-Cysteine + H2O <=> Hydrogen sulfide + Pyruvate + Ammonia (R00782, EC 4.4.1.13, 4.4.1.28). Catalysed by cysteine-S-conjugate beta-lyase: MMAR_3453; L-cysteine desulfidase: cysK.
L-Cystine <=> Thiocysteine. L-Cystine + H2O <=> Pyruvate + Ammonia + Thiocysteine (R02408, EC 4.4.1.13). Catalysed by cysteine-S-conjugate beta-lyase: MMAR_3453.
D-Alanine <=> D-Alanyl-D-alanine. ATP + 2 D-Alanine <=> ADP + Orthophosphate + D-Alanyl-D-alanine (R01150, EC 6.3.2.4). Catalysed by D-alanine-D-alanine ligase: ddlA (MMAR_1733).
Pyruvate <=> Mercaptopyruvate. Mercaptopyruvate + Thioredoxin <=> Hydrogen sulfide + Pyruvate + Thioredoxin disulfide (R03105, EC 2.8.1.2). Catalysed by thiosulfate/3-mercaptopyruvate sulfurtransferase: sseA (MMAR_1253), MMAR_2918, cysA2 (MMAR_4868).
D-Cysteine <=> Pyruvate. D-Cysteine + H2O <=> Hydrogen sulfide + Ammonia + Pyruvate (R01874, EC 4.4.1.15). Catalysed by D-cysteine desulfhydrase: MMAR_2945.
L-Cysteine + [Enzyme]-cysteine <=> [Enzyme]-S-sulfanylcysteine. [Enzyme]-cysteine + L-Cysteine <=> [Enzyme]-S-sulfanylcysteine + L-Alanine (R07460, EC 2.8.1.7). Catalysed by cysteine desulfurase: iscS (MMAR_1689).
3-Sulfino-L-alanine <=> Hypotaurine. 3-Sulfino-L-alanine <=> Hypotaurine + CO2 (R02466, EC 4.1.1.15). Catalysed by glutamate decarboxylase: gadB.
Taurine <=> L-Cysteate. L-Cysteate <=> Taurine + CO2 (R01682, EC 4.1.1.15). Catalysed by glutamate decarboxylase: gadB.
Phosphoenolpyruvate <=> Pyruvate. Nucleoside triphosphate + Pyruvate <=> NDP + Phosphoenolpyruvate (R02320, EC 2.7.1.40). Catalysed by pyruvate kinase: pykA.
